Histidine metabolism in Lactobacillus johnsonii
Subsystem of Lactobacillus johnsonii strain W1 (Tjmoutinho/Lactobacillus), a genome-scale metabolic model of Lactobacillus johnsonii. It holds 4 reactions and 4 genes.
The model file names no subsystems; reactions are grouped by the subsystem or pathway that their identifiers have in BiGG, VMH, KEGG or MetaCyc, so a group may be only a fragment of its pathway.

- H2O + Anserine <=> beta-Alanine + 1-Methylhistidine in the cytosol. beta-Alanyl-N(pai)-methyl-L-histidine hydrolase (EC 3.4.13.20, 3.4.13.5), encoded by 33959_._153_._peg_._349.
- H2O + N-Formyl-L-aspartate <=> L-Aspartate + Formate in the cytosol. N-Formyl-L-aspartate amidohydrolase (EC 3.5.1.15, 3.5.1.8), encoded by 33959_._153_._peg_._72.
- H+ + L-Histidine <=> CO2 + Histamine in the cytosol. L-histidine carboxy-lyase (histamine-forming) (EC 4.1.1.22, 4.1.1.28), encoded by 33959_._153_._peg_._71.
- L-Glutamate + 5-Formiminotetrahydrofolate <=> Tetrahydrofolate + N-Formimino-L-glutamate in the cytosol. 5-Formiminotetrahydrofolate:L-glutamate N-formiminotransferase (EC 2.1.2.5), encoded by 33959_._153_._peg_._1007.

Genes: 33959_._153_._peg_._349, 33959_._153_._peg_._72, 33959_._153_._peg_._71, 33959_._153_._peg_._1007